Cardiolipin Biosynthesis CL(18:2(9Z,12Z)/14:0/18:4(6Z,9Z,12Z,15Z)/18:2(9Z,12Z)) (SMP0216715)

Organism: Homo sapiens
Category: Metabolite Pathway / Metabolic

Description
Cardiolipin (CL) is an important component of the inner mitochondrial membrane where it constitutes about 20% of the total lipid composition. It is essential for the optimal function of numerous enzymes that are involved in mitochondrial energy metabolism (Wikipedia). Cardiolipin biosynthesis occurs mainly in the mitochondria, but there also exists an alternative synthesis route for CDP-diacylglycerol that takes place in the endoplasmic reticulum. This second route may supplement this pathway. All membrane-localized enzymes are coloured dark green in the image. First, dihydroxyacetone phosphate (or glycerone phosphate) from glycolysis is used by the cytosolic enzyme glycerol-3-phosphate dehydrogenase [NAD(+)] to synthesize sn-glycerol 3-phosphate. Second, the mitochondrial outer membrane enzyme glycerol-3-phosphate acyltransferase esterifies an acyl-group to the sn-1 position of sn-glycerol 3-phosphate to form 1-acyl-sn-glycerol 3-phosphate (lysophosphatidic acid or LPA). Third, the enzyme 1-acyl-sn-glycerol-3-phosphate acyltransferase converts LPA into phosphatidic acid (PA or 1,2-diacyl-sn-glycerol 3-phosphate) by esterifying an acyl-group to the sn-2 position of the glycerol backbone. PA is then transferred to the inner mitochondrial membrane to continue cardiolipin synthesis. Fourth, magnesium-dependent phosphatidate cytidylyltransferase catalyzes the conversion of PA into CDP-diacylglycerol. Fifth, CDP-diacylglycerol--glycerol-3-phosphate 3-phosphatidyltransferase synthesizes phosphatidylglycerophosphate (PGP). Sixth, phosphatidylglycerophosphatase and protein-tyrosine phosphatase dephosphorylates PGP to form phosphatidylglycerol (PG). Last, cardiolipin synthase catalyzes the synthesis of cardiolipin by transferring a phosphatidyl group from a second CDP-diacylglycerol to PG. It requires a divalent metal cation cofactor.

References
PMID 16678169, PMID 21173190, PMID 22409430, PMID 18238778, PMID 24549054, PMID 7772607, PMID 14702039, PMID 17974005